One subsystem of Model Exported from COBRA Toolbox (emilpaulitz/PCM), a genome-scale metabolic model of an organism or community that the file does not name: 7 reactions and 7 genes.

1. APS reductase, EC 1.8.4.9
   2 Glutathione + Adenosine 5-phosphosulfate + 1.4036 prot_G00280 => Adenosine 5-monophosphate + 2 H+, proton + Sulfite + Glutathione disulfide  (chloroplast)
   Genes: ATCol_0_1G53860

2. ATP sulfurylase, EC 2.7.7.4
   Adenosine 5-triphosphate + H+, proton + Sulfate + 5.67206 prot_G00754 => Diphosphate, Pyrophosphate + Adenosine 5-phosphosulfate  (chloroplast)
   Genes: ATCol_0_3G31240

3. APS reductase, EC 1.8.4.9
   2 Glutathione + Adenosine 5-phosphosulfate + 1.43201 prot_G01145 => Adenosine 5-monophosphate + 2 H+, proton + Sulfite + Glutathione disulfide  (chloroplast)
   Genes: ATCol_0_4G18900

4. ATP sulfurylase, EC 2.7.7.4
   Adenosine 5-triphosphate + H+, proton + Sulfate + 5.7425 prot_G01143 => Diphosphate, Pyrophosphate + Adenosine 5-phosphosulfate  (chloroplast)
   Genes: ATCol_0_4G26110

5. APS reductase, EC 1.8.4.9
   2 Glutathione + Adenosine 5-phosphosulfate + 1.40251 prot_G00930 => Adenosine 5-monophosphate + 2 H+, proton + Sulfite + Glutathione disulfide  (chloroplast)
   Genes: ATCol_0_4G33460

6. ATP sulfurylase, EC 2.7.7.4
   Adenosine 5-triphosphate + H+, proton + Sulfate + 5.74552 prot_G01171 => Diphosphate, Pyrophosphate + Adenosine 5-phosphosulfate  (chloroplast)
   Genes: ATCol_0_5G41830

7. SO3 reductase, EC 1.8.7.1
   7 H+, proton + Sulfite + 6 Reduced ferredoxin + 1.84182 prot_G01489 => 3 H2O, water + 6 Oxidized ferredoxin + Hydrosulfide  (chloroplast)
   Genes: ATCol_0_5G13240

Genes: ATCol_0_1G53860, ATCol_0_4G18900, ATCol_0_4G33460, ATCol_0_3G31240, ATCol_0_4G26110, ATCol_0_5G41830, ATCol_0_5G13240

Subsystem: sulfur assimilation